Pathway: Phenylalanine metabolism - Plantactinospora sp. BC1
KEGG pathway plab00360
Organism: Plantactinospora sp. BC1 (Prokaryotes > Bacteria > Actinomycetota > Plantactinospora)
Projected from a reference pathway through KEGG orthologs, so not all of it need apply to this organism.
Class: Metabolism > Amino acid metabolism

Phenylacetate degradation, phenylaxetate => acetyl-CoA/succinyl-CoA (module M00878, partly present):
(1) Phenylacetic acid => Phenylacetyl-CoA. Reaction R02539. No gene is listed for this step.
(2) Phenylacetyl-CoA => 2-(1,2-Epoxy-1,2-dihydrophenyl)acetyl-CoA. Phenylacetyl-CoA + Oxygen + NADPH + H+ <=> 2-(1,2-Epoxy-1,2-dihydrophenyl)acetyl-CoA + H2O + NADP+ (R09838, EC 1.14.13.149). Catalysed by ring-1,2-phenylacetyl-CoA epoxidase subunit PaaA: C6361_18830; ring-1,2-phenylacetyl-CoA epoxidase subunit PaaB: C6361_18835; ring-1,2-phenylacetyl-CoA epoxidase subunit PaaC: paaI (C6361_18840); ring-1,2-phenylacetyl-CoA epoxidase subunit PaaD: paaJ (C6361_18845); ring-1,2-phenylacetyl-CoA epoxidase subunit PaaE: paaK (C6361_18850).
(3) 2-(1,2-Epoxy-1,2-dihydrophenyl)acetyl-CoA <=> 2-Oxepin-2(3H)-ylideneacetyl-CoA (R09837, EC 5.3.3.18). Catalysed by 2-(1,2-epoxy-1,2-dihydrophenyl)acetyl-CoA isomerase: C6361_11910.
(4) 2-Oxepin-2(3H)-ylideneacetyl-CoA => 3-Oxo-5,6-dehydrosuberyl-CoA semialdehyde. Reaction R09836. No gene is listed for this step.
(5) 3-Oxo-5,6-dehydrosuberyl-CoA semialdehyde => 3-Oxo-5,6-dehydrosuberyl-CoA. Reaction R09820. No gene is listed for this step.
(6) 3-Oxo-5,6-dehydrosuberyl-CoA => 5-Carboxy-2-pentenoyl-CoA. 3-Oxo-5,6-dehydrosuberyl-CoA + CoA <=> 5-Carboxy-2-pentenoyl-CoA + Acetyl-CoA (R09839, EC 2.3.1.223). Catalysed by 2-(1,2-epoxy-1,2-dihydrophenyl)acetyl-CoA isomerase: C6361_11910.
(7) 5-Carboxy-2-pentenoyl-CoA => (3S)-3-Hydroxyadipyl-CoA. 5-Carboxy-2-pentenoyl-CoA + H2O <=> (3S)-3-Hydroxyadipyl-CoA (R06942, EC 4.2.1.17). Catalysed by enoyl-CoA hydratase: C6361_25770.
(8) (3S)-3-Hydroxyadipyl-CoA => 3-Oxoadipyl-CoA. (3S)-3-Hydroxyadipyl-CoA + NAD+ <=> 3-Oxoadipyl-CoA + NADH + H+ (R06941, EC 1.1.1.157). Catalysed by 3-hydroxybutyryl-CoA dehydrogenase: C6361_20730, C6361_20800.
(9) 3-Oxoadipyl-CoA => Succinyl-CoA. Reaction R00829. No gene is listed for this step.

Further reactions:
- trans-Cinnamate => cis-3-(3-Carboxyethenyl)-3,5-cyclohexadiene-1,2-diol. trans-Cinnamate + Oxygen + NADH + H+ <=> cis-3-(3-Carboxyethenyl)-3,5-cyclohexadiene-1,2-diol + NAD+ (R06783, EC 1.14.12.19). Catalysed by 3-phenylpropionate/trans-cinnamate dioxygenase ferredoxin component: C6361_24635.
- Phenylpropanoate => cis-3-(Carboxy-ethyl)-3,5-cyclo-hexadiene-1,2-diol. Phenylpropanoate + Oxygen + NADH + H+ <=> cis-3-(Carboxy-ethyl)-3,5-cyclo-hexadiene-1,2-diol + NAD+ (R06782, EC 1.14.12.19). Catalysed by 3-phenylpropionate/trans-cinnamate dioxygenase ferredoxin component: C6361_24635.
- Phenylpyruvate <=> L-Phenylalanine. L-Phenylalanine + 2-Oxoglutarate <=> Phenylpyruvate + L-Glutamate (R00694, EC 2.6.1.1, 2.6.1.9). Catalysed by aspartate aminotransferase: C6361_01910; histidinol-phosphate aminotransferase: hisC (C6361_10445), C6361_28135, C6361_30735.
- Phenylpyruvate => 2-Hydroxyphenylacetate. Phenylpyruvate + Oxygen <=> 2-Hydroxyphenylacetate + CO2 (R01372, EC 1.13.11.27). Catalysed by 4-hydroxyphenylpyruvate dioxygenase: hppD (C6361_10460).
- 2-Phenylacetamide => Phenylacetic acid. 2-Phenylacetamide + H2O <=> Phenylacetic acid + Ammonia (R02540, EC 3.5.1.4). Catalysed by amidase: C6361_20245, C6361_21200, C6361_29370.
- L-Phenylalanine => 2-Phenylacetamide. L-Phenylalanine + Oxygen <=> 2-Phenylacetamide + CO2 (R00698, EC 1.11.1.21). Catalysed by catalase-peroxidase: katG (C6361_26215).
- L-Phenylalanine => Phenethylamine. L-Phenylalanine <=> Phenethylamine + CO2 (R00699, EC 4.1.1.28). Catalysed by aromatic-L-amino-acid/L-tryptophan decarboxylase: C6361_27630.
- Phenethylamine <=> Phenylacetaldehyde. Phenethylamine + Oxygen + H2O <=> Phenylacetaldehyde + Ammonia + Hydrogen peroxide (R02613, EC 1.4.3.21, 1.4.3.4). Catalysed by monoamine oxidase: C6361_28905, C6361_29725; primary-amine oxidase: C6361_29250.
- Phenylethyl alcohol <=> Phenylacetaldehyde. Phenylethyl alcohol + NAD+ <=> Phenylacetaldehyde + NADH + H+ (R02611, EC 1.1.1.90). Catalysed by aryl-alcohol dehydrogenase: C6361_22130.

Compounds on the reference map, across all species:
Pyruvate; Acetyl-CoA; Succinate; L-Phenylalanine; L-Tyrosine; Acetaldehyde; Succinyl-CoA; Fumarate; Phenylpyruvate; trans-Cinnamate; Benzoyl-CoA; Phenylacetyl-CoA; 2-Hydroxy-2,4-pentadienoate; Phenylacetaldehyde; 4-Hydroxyphenylacetate; 3-(2-Hydroxyphenyl)propanoate; trans-2-Hydroxycinnamate; alpha-Oxo-benzeneacetic acid; 3-Oxoadipyl-CoA; D-Phenylalanine; 2-Phenylacetamide; 2-Hydroxy-3-phenylpropenoate; N-Acetyl-L-phenylalanine; 4-Hydroxy-2-oxopentanoate; 3-(2,3-Dihydroxyphenyl)propanoate; Phenylacetylglutamine; 2-Hydroxy-6-oxonona-2,4-diene-1,9-dioate; Phenethylamine; 3-Hydroxyphenylacetate; Phenylacetylglycine; Phenyllactate; Phenylpropanoate; 2-Hydroxyphenylacetate; Phenylethyl alcohol; 2,6-Dihydroxyphenylacetate; Phenylacetic acid; 3-(3-Hydroxyphenyl)propanoic acid; cis-3-(Carboxy-ethyl)-3,5-cyclo-hexadiene-1,2-diol; trans-3-Hydroxycinnamate; cis-3-(3-Carboxyethenyl)-3,5-cyclohexadiene-1,2-diol; trans-2,3-Dihydroxycinnamate; 2-Hydroxy-6-ketononatrienedioate; 5-Carboxy-2-pentenoyl-CoA; (3S)-3-Hydroxyadipyl-CoA; Phenylglyoxylyl-CoA; 3-Oxo-5,6-dehydrosuberyl-CoA; 3-Oxo-5,6-dehydrosuberyl-CoA semialdehyde; 2-Oxepin-2(3H)-ylideneacetyl-CoA; 2-(1,2-Epoxy-1,2-dihydrophenyl)acetyl-CoA

Related pathways:
- Glycolysis / Gluconeogenesis; Citrate cycle (TCA cycle); Tyrosine metabolism; Benzoate degradation; Phenylalanine, tyrosine and tryptophan biosynthesis; Styrene degradation
